AGORA2 Staphylococcus aureus M1248: Pyruvate metabolism
Organism: Staphylococcus aureus M1248
22 reactions and 27 genes.

1. aldehyde dehydrogenase (aminoacetaldehyde, nad[c]) (AACGLYDH), EC 1.2.1.3
   Aminoacetaldehyde + H2O + NAD+ <-> Glycine + 2 H+ + NADH  (cytosol)
   Genes: U7C_RS14320 or U7C_RS13375

2. acetoin dehydrogenase (ACTD), EC 1.1.1.5
   (R)-Acetoin + NAD+ -> Diacetyl + H+ + NADH  (cytosol)
   Genes: U7C_RS04435 or U7C_RS17625

3. 2-Oxogluterate synthase (AKGS), EC 1.2.4.2, 1.8.1.4, 2.3.1.61
   CO2 + NADH + Succinyl-CoA -> 2-Oxoglutarate + CoA + NAD+  (cytosol)
   Genes: U7C_RS10505 or U7C_RS10500

4. alcohol dehydrogenase (glycerol) (ALCD19), EC 1.1.1.1
   D-Glyceraldehyde + H+ + NADH <-> Glycerol + NAD+  (cytosol)
   Genes: U7C_RS06740 or U7C_RS04545

5. Dihydroxyacetone phosphotransferase (DHAPT), EC 2.7.1.121
   glycerone + Phosphoenolpyruvate -> Dihydroxyacetone phosphate + Pyruvate  (cytosol)
   Genes: U7C_RS06965 or U7C_RS06965 or U7C_RS06960 or U7C_RS06955

6. D-Lactate Dehydrogenase (LDH_D), EC 1.1.1.28
   D-lactate + NAD+ <-> H+ + NADH + Pyruvate  (cytosol)
   Genes: U7C_RS16270 or U7C_RS16450

7. pyruvate formate lyase (PFL), EC 2.3.1.54
   CoA + Pyruvate -> Acetyl-CoA + Formate  (cytosol)
   Genes: U7C_RS04925 or U7C_RS04930

8. acetaldehyde dehydrogenase (acetylating) (ACALD), EC 1.2.1.10
   Acetaldehyde + CoA + NAD+ <-> Acetyl-CoA + H+ + NADH  (cytosol)
   Genes: U7C_RS04545

9. Acetyl-CoA:carbon-dioxide ligase (ADP-forming) (ACCOACL), EC 6.4.1.2
   Acetyl-CoA + Carboxybiotin-carboxyl-carrier protein -> Holocarboxylase (biotin covalent bound to Lys residue of apoC) + Malonyl-CoA  (cytosol)
   Genes: U7C_RS11905 and U7C_RS11910

10. phosphotransacetylase (PTAr), EC 2.3.1.8
   Acetyl-CoA + phosphate <-> Acetyl phosphate + CoA  (cytosol)
   Genes: U7C_RS06655

11. acetate kinase (ACKr), EC 2.7.2.1
   Acetate + ATP <-> Acetyl phosphate + ADP  (cytosol)
   Genes: U7C_RS11960

12. acylphosphatase (2) (ACYP_2), EC 3.6.1.7
   Acetyl phosphate + H2O -> Acetate + H+ + phosphate  (cytosol)
   Genes: U7C_RS10460

13. pyruvate oxidase (POX), EC 1.2.2.2
   H2O + Pyruvate + Ubiquinone-8 -> Acetate + CO2 + Ubiquinol-8  (cytosol)
   Genes: U7C_RS16350 or U7C_RS16350

14. pyruvate decarboxylase (PYRDC), EC 4.1.1.1
   H+ + Pyruvate -> Acetaldehyde + CO2  (cytosol)
   Genes: U7C_RS04740

15. Hydroxyacylglutathione Hydrolase (GLYOX), EC 3.1.2.6
   H2O + (R)-S-lactoylglutathionate(1-) -> Reduced glutathione + H+ + D-lactate  (cytosol)
   Genes: U7C_RS11135

16. D-Lactate dehydrogenase irreversible (D_LACD), EC 1.1.2.4, 1.1.2.5
   2 Ferricytochrome c + D-lactate -> 2 Ferrocytochrome C + 2 H+ + Pyruvate  (cytosol)
   Genes: U7C_RS16450 or U7C_RS16270

17. D-lactate dehydrogenase (LDH_D2), EC 1.1.2.4
   D-lactate + Ubiquinone-8 -> Pyruvate + Ubiquinol-8  (cytosol)
   Genes: U7C_RS16270 or U7C_RS16450

18. Lactaldehyde Dehydrogenase (LCADi), EC 1.2.1.22
   H2O + (S)-lactaldehyde + NAD+ -> 2 H+ + L-lactate + NADH  (cytosol)
   Genes: U7C_RS04640

19. L-Lactate dehydrogenase, irreversible (L_LACD)
   2 Ferricytochrome c + L-lactate -> 2 Ferrocytochrome C + 2 H+ + Pyruvate  (cytosol)
   Genes: U7C_RS05000 or U7C_RS16665

20. L-Lactate dehydrogenase (ubiquinone) (L_LACD2), EC 1.1.2.3
   L-lactate + Ubiquinone-8 -> Pyruvate + Ubiquinol-8  (cytosol)
   Genes: U7C_RS05000 or U7C_RS16665

21. L-Lactate dehydrogenase (menaquinone) (L_LACD3), EC 1.1.2.3
   L-lactate + Menaquinone 8 -> Menaquinol 8 + Pyruvate  (cytosol)
   Genes: U7C_RS16665 or U7C_RS05000

22. Malic Enzyme (NADP) (ME2), EC 1.1.1.40
   L-malate + NADP+ -> CO2 + NADPH + Pyruvate  (cytosol)
   Genes: U7C_RS11915